Pathway: Tyrosine metabolism - Bifidobacterium longum subsp. infantis 157F
KEGG pathway blf00350
Organism: Bifidobacterium longum subsp. infantis 157F (Prokaryotes > Bacteria > Actinomycetota > Bifidobacterium)
Derived from the reference map by orthology, which does not show that the pathway is active here.
Class: Metabolism > Amino acid metabolism

Reactions:
  L-Tyrosine <=> 3-(4-Hydroxyphenyl)pyruvate. L-Tyrosine + 2-Oxoglutarate <=> 3-(4-Hydroxyphenyl)pyruvate + L-Glutamate (R00734, EC 2.6.1.1, 2.6.1.9). Catalysed by aspartate aminotransferase: BLIF_1820; histidinol-phosphate aminotransferase: BLIF_1351; aspartate aminotransferase: BLIF_0951.
  3,4-Dihydroxyphenylethyleneglycol <=> 3,4-Dihydroxymandelaldehyde. 3,4-Dihydroxyphenylethyleneglycol + NAD+ <=> 3,4-Dihydroxymandelaldehyde + NADH + H+ (R04880, EC 1.1.1.1). Catalysed by acetaldehyde dehydrogenase / alcohol dehydrogenase: BLIF_1753.
